A KEGG organism pathway
Organism: Lentilactobacillus buchneri NRRL B-30929 (Prokaryotes > Bacteria > Bacilli > Lentilactobacillus)
Derived from the reference map by orthology, which does not show that the pathway is active here.

Reaction sequence 1 (genes listed for only part of it)
1) GTP => Formamidopyrimidine nucleoside triphosphate. GTP + H2O <=> Formamidopyrimidine nucleoside triphosphate (R00428, EC 3.5.4.16). Catalysed by GTP cyclohydrolase IA: Lbuc_1094.
2) Formamidopyrimidine nucleoside triphosphate => 2,5-Diaminopyrimidine nucleoside triphosphate. Formamidopyrimidine nucleoside triphosphate + H2O <=> 2,5-Diaminopyrimidine nucleoside triphosphate + Formate (R05046, EC 3.5.4.16). Catalysed by GTP cyclohydrolase IA: Lbuc_1094.
3) 2,5-Diaminopyrimidine nucleoside triphosphate <=> 2,5-Diamino-6-(5'-triphosphoryl-3',4'-trihydroxy-2'-oxopentyl)-amino-4-oxopyrimidine (R05048, EC 3.5.4.16). Catalysed by GTP cyclohydrolase IA: Lbuc_1094.
4) 2,5-Diamino-6-(5'-triphosphoryl-3',4'-trihydroxy-2'-oxopentyl)-amino-4-oxopyrimidine => 7,8-Dihydroneopterin 3'-triphosphate. 7,8-Dihydroneopterin 3'-triphosphate + H2O <=> 2,5-Diamino-6-(5'-triphosphoryl-3',4'-trihydroxy-2'-oxopentyl)-amino-4-oxopyrimidine (R04639, EC 3.5.4.16). Catalysed by GTP cyclohydrolase IA: Lbuc_1094.
5) 7,8-Dihydroneopterin 3'-triphosphate => Dihydroneopterin phosphate. 7,8-Dihydroneopterin 3'-triphosphate + H2O <=> Dihydroneopterin phosphate + Diphosphate (R04638, EC 3.6.1.67). Catalysed by dihydroneopterin triphosphate pyrophosphohydrolase: Lbuc_1098.
6) Dihydroneopterin phosphate => 7,8-Dihydroneopterin. Reaction R04621. No gene is listed for this step.
7) 7,8-Dihydroneopterin => 6-(Hydroxymethyl)-7,8-dihydropterin. 7,8-Dihydroneopterin <=> Glycolaldehyde + 6-(Hydroxymethyl)-7,8-dihydropterin (R03504, EC 4.1.2.25). Catalysed by 7,8-dihydroneopterin aldolase/epimerase/oxygenase: Lbuc_1093.
8) 6-(Hydroxymethyl)-7,8-dihydropterin => 6-Hydroxymethyl-7,8-dihydropterin diphosphate. ATP + 6-(Hydroxymethyl)-7,8-dihydropterin <=> AMP + 6-Hydroxymethyl-7,8-dihydropterin diphosphate (R03503, EC 2.7.6.3). Catalysed by 2-amino-4-hydroxy-6-hydroxymethyldihydropteridine diphosphokinase: Lbuc_1094.
9) From the product of step 7: 6-(Hydroxymethyl)-7,8-dihydropterin => Dihydropteroate. 6-(Hydroxymethyl)-7,8-dihydropterin + 4-Aminobenzoate <=> Dihydropteroate + H2O (R03066, EC 2.5.1.15). Catalysed by dihydropteroate synthase: Lbuc_1096.
10) From the product of step 8: 6-Hydroxymethyl-7,8-dihydropterin diphosphate => Dihydropteroate. 6-Hydroxymethyl-7,8-dihydropterin diphosphate + 4-Aminobenzoate <=> Diphosphate + Dihydropteroate (R03067, EC 2.5.1.15). Catalysed by dihydropteroate synthase: Lbuc_1096.
11) Dihydropteroate => Dihydrofolate. ATP + Dihydropteroate + L-Glutamate <=> ADP + Orthophosphate + Dihydrofolate (R02237, EC 6.3.2.12, 6.3.2.17). Catalysed by dihydrofolate synthase / folylpolyglutamate synthase: Lbuc_0898, Lbuc_1095.
12) Dihydrofolate <=> Tetrahydrofolate. Tetrahydrofolate + NAD+ <=> Dihydrofolate + NADH + H+ (R00936, EC 1.5.1.3). Catalysed by dihydrofolate reductase: Lbuc_1050. Alternatively: Tetrahydrofolate + NADP+ <=> Dihydrofolate + NADPH + H+ (R00939, EC 1.5.1.3). Catalysed by dihydrofolate reductase: Lbuc_1050.

Reaction sequence 2
1) Pantothenate => D-4'-Phosphopantothenate. ATP + Pantothenate <=> ADP + D-4'-Phosphopantothenate (R03018, EC 2.7.1.33). Catalysed by type I pantothenate kinase: Lbuc_1812.
2) D-4'-Phosphopantothenate => (R)-4'-Phosphopantothenoyl-L-cysteine. CTP + D-4'-Phosphopantothenate + L-Cysteine <=> CMP + Diphosphate + (R)-4'-Phosphopantothenoyl-L-cysteine (R04231, EC 6.3.2.5). Catalysed by phosphopantothenoylcysteine decarboxylase / phosphopantothenate---cysteine ligase: Lbuc_1138.
3) (R)-4'-Phosphopantothenoyl-L-cysteine => Pantetheine 4'-phosphate. (R)-4'-Phosphopantothenoyl-L-cysteine <=> Pantetheine 4'-phosphate + CO2 (R03269, EC 4.1.1.36). Catalysed by phosphopantothenoylcysteine decarboxylase / phosphopantothenate---cysteine ligase: Lbuc_1138.
4) Pantetheine 4'-phosphate => Dephospho-CoA. ATP + Pantetheine 4'-phosphate <=> Diphosphate + Dephospho-CoA (R03035, EC 2.7.7.3). Catalysed by pantetheine-phosphate adenylyltransferase: Lbuc_0746.
5) Dephospho-CoA => CoA. ATP + Dephospho-CoA <=> ADP + CoA (R00130, EC 2.7.1.24). Catalysed by dephospho-CoA kinase: Lbuc_1215.

Reaction sequence 3
1) Tetrahydrofolate => 5,10-Methylenetetrahydrofolate. 5,10-Methylenetetrahydrofolate + Glycine + H2O <=> Tetrahydrofolate + L-Serine (R00945, EC 2.1.2.1). Catalysed by glycine hydroxymethyltransferase: Lbuc_0858.
2) 5,10-Methylenetetrahydrofolate <=> 5,10-Methenyltetrahydrofolate. 5,10-Methylenetetrahydrofolate + NADP+ <=> 5,10-Methenyltetrahydrofolate + NADPH (R01220, EC 1.5.1.5). Catalysed by methylenetetrahydrofolate dehydrogenase (NADP+) / methenyltetrahydrofolate cyclohydrolase: Lbuc_1148.
3) 5,10-Methenyltetrahydrofolate <=> 10-Formyltetrahydrofolate. 5,10-Methenyltetrahydrofolate + H2O <=> 10-Formyltetrahydrofolate + H+ (R01655, EC 3.5.4.9). Catalysed by methylenetetrahydrofolate dehydrogenase (NADP+) / methenyltetrahydrofolate cyclohydrolase: Lbuc_1148.
4) 10-Formyltetrahydrofolate => Tetrahydrofolate. Tetrahydrofolate + Formate + ATP <=> ADP + Orthophosphate + 10-Formyltetrahydrofolate (R00943, EC 6.3.4.3). Catalysed by formate--tetrahydrofolate ligase: Lbuc_1082.

Reaction sequence 4 (genes listed for only part of it)
1) Malonyl-[acyl-carrier protein] => Malonyl-[acp] methyl ester. Reaction R09543. No gene is listed for this step.
2) Malonyl-[acp] methyl ester => 3-Ketoglutaryl-[acp] methyl ester. Malonyl-[acp] methyl ester + Malonyl-[acyl-carrier protein] <=> 3-Ketoglutaryl-[acp] methyl ester + CO2 + Acyl-carrier protein (R10115, EC 2.3.1.179). Catalysed by 3-oxoacyl-[acyl-carrier-protein] synthase II: Lbuc_1667.
3) 3-Ketoglutaryl-[acp] methyl ester => 3-Hydroxyglutaryl-[acp] methyl ester. 3-Ketoglutaryl-[acp] methyl ester + NADPH + H+ <=> 3-Hydroxyglutaryl-[acp] methyl ester + NADP+ (R10116, EC 1.1.1.100). Catalysed by 3-oxoacyl-[acyl-carrier protein] reductase: Lbuc_1668.
4) 3-Hydroxyglutaryl-[acp] methyl ester => Enoylglutaryl-[acp] methyl ester. 3-Hydroxyglutaryl-[acp] methyl ester <=> Enoylglutaryl-[acp] methyl ester + H2O (R10117, EC 4.2.1.59). Catalysed by 3-hydroxyacyl-[acyl-carrier-protein] dehydratase: Lbuc_1665, Lbuc_1673.
5) Enoylglutaryl-[acp] methyl ester => Glutaryl-[acp] methyl ester. Enoylglutaryl-[acp] methyl ester + NADPH + H+ <=> Glutaryl-[acp] methyl ester + NADP+ (R10118, EC 1.3.1.10). Catalysed by enoyl-[acyl-carrier protein] reductase I: Lbuc_1661.
6) Glutaryl-[acp] methyl ester => 3-Ketopimeloyl-[acp] methyl ester. Glutaryl-[acp] methyl ester + Malonyl-[acyl-carrier protein] <=> 3-Ketopimeloyl-[acp] methyl ester + CO2 + Acyl-carrier protein (R10119, EC 2.3.1.179). Catalysed by 3-oxoacyl-[acyl-carrier-protein] synthase II: Lbuc_1667.
7) 3-Ketopimeloyl-[acp] methyl ester => 3-Hydroxypimeloyl-[acp] methyl ester. 3-Ketopimeloyl-[acp] methyl ester + NADPH + H+ <=> 3-Hydroxypimeloyl-[acp] methyl ester + NADP+ (R10120, EC 1.1.1.100). Catalysed by 3-oxoacyl-[acyl-carrier protein] reductase: Lbuc_1668.
8) 3-Hydroxypimeloyl-[acp] methyl ester => Enoylpimeloyl-[acp] methyl ester. 3-Hydroxypimeloyl-[acp] methyl ester <=> Enoylpimeloyl-[acp] methyl ester + H2O (R10121, EC 4.2.1.59). Catalysed by 3-hydroxyacyl-[acyl-carrier-protein] dehydratase: Lbuc_1665, Lbuc_1673.
9) Enoylpimeloyl-[acp] methyl ester => Pimeloyl-[acyl-carrier protein] methyl ester. Enoylpimeloyl-[acp] methyl ester + NADPH + H+ <=> Pimeloyl-[acyl-carrier protein] methyl ester + NADP+ (R10122, EC 1.3.1.10). Catalysed by enoyl-[acyl-carrier protein] reductase I: Lbuc_1661.
10) Pimeloyl-[acyl-carrier protein] methyl ester => Pimeloyl-[acyl-carrier protein]. Reaction R09725. No gene is listed for this step.

Reaction sequence 5
1) L-Glutamine => Carbamoyl phosphate. 2 ATP + L-Glutamine + HCO3- + H2O <=> 2 ADP + Orthophosphate + L-Glutamate + Carbamoyl phosphate (R00575, EC 6.3.5.5). Catalysed by carbamoyl-phosphate synthase large subunit: Lbuc_0269, Lbuc_1087; carbamoyl-phosphate synthase small subunit: Lbuc_0270, Lbuc_1086.
2) Carbamoyl phosphate => N-Carbamoyl-L-aspartate. Carbamoyl phosphate + L-Aspartate <=> Orthophosphate + N-Carbamoyl-L-aspartate (R01397, EC 2.1.3.2). Catalysed by aspartate carbamoyltransferase catalytic subunit: Lbuc_0271.
3) N-Carbamoyl-L-aspartate => (S)-Dihydroorotate. (S)-Dihydroorotate + H2O <=> N-Carbamoyl-L-aspartate (R01993, EC 3.5.2.3). Catalysed by dihydroorotase: Lbuc_0272.
4) (S)-Dihydroorotate => Orotate. (S)-Dihydroorotate + Fumarate <=> Orotate + Succinate (R01867, EC 1.3.98.1). Catalysed by dihydroorotate dehydrogenase (fumarate): Lbuc_0385.
5) Orotate + 5-Phospho-alpha-D-ribose 1-diphosphate => Orotidine 5'-phosphate. Orotidine 5'-phosphate + Diphosphate <=> Orotate + 5-Phospho-alpha-D-ribose 1-diphosphate (R01870, EC 2.4.2.10). Catalysed by orotate phosphoribosyltransferase: Lbuc_0384.
6) Orotidine 5'-phosphate => UMP. Orotidine 5'-phosphate <=> UMP + CO2 (R00965, EC 4.1.1.23). Catalysed by orotidine-5'-phosphate decarboxylase: Lbuc_0383.

Reaction sequence 6 (genes listed for only part of it)
1) Sulfur-carrier protein => Adenylyl-[sulfur-carrier protein]. Sulfur-carrier protein + ATP <=> Adenylyl-[sulfur-carrier protein] + Diphosphate (R07459, EC 2.7.7.73). Catalysed by sulfur carrier protein ThiS adenylyltransferase: Lbuc_2168.
2) Adenylyl-[sulfur-carrier protein] => Thiocarboxy-[sulfur-carrier protein]. [Enzyme]-S-sulfanylcysteine + Adenylyl-[sulfur-carrier protein] + Reduced acceptor <=> AMP + Thiocarboxy-[sulfur-carrier protein] + [Enzyme]-cysteine + Acceptor (R07461, EC 2.8.1.4). Catalysed by tRNA uracil 4-sulfurtransferase: Lbuc_0895.
3) New starting compound: L-Tyrosine => Iminoglycine. Reaction R10246. No gene is listed for this step.
4) 1-Deoxy-D-xylulose 5-phosphate + Iminoglycine + Thiocarboxy-[sulfur-carrier protein] => 2-[(2R,5Z)-2-Carboxy-4-methylthiazol-5(2H)-ylidene]ethyl phosphate. 1-Deoxy-D-xylulose 5-phosphate + Iminoglycine + Thiocarboxy-[sulfur-carrier protein] <=> 2-[(2R,5Z)-2-Carboxy-4-methylthiazol-5(2H)-ylidene]ethyl phosphate + Sulfur-carrier protein + 2 H2O (R10247, EC 2.8.1.10). Catalysed by thiazole synthase: Lbuc_2169.
5) 2-[(2R,5Z)-2-Carboxy-4-methylthiazol-5(2H)-ylidene]ethyl phosphate => 2-(2-Carboxy-4-methylthiazol-5-yl)ethyl phosphate. Reaction R09977. No gene is listed for this step.
6) New starting compound: Aminoimidazole ribotide => 4-Amino-2-methyl-5-(phosphooxymethyl)pyrimidine. Reaction R03472. No gene is listed for this step.
7) 4-Amino-2-methyl-5-(phosphooxymethyl)pyrimidine => 4-Amino-5-hydroxymethyl-2-methylpyrimidine diphosphate. ATP + 4-Amino-2-methyl-5-(phosphooxymethyl)pyrimidine <=> ADP + 4-Amino-5-hydroxymethyl-2-methylpyrimidine diphosphate (R04509, EC 2.7.4.7). Catalysed by hydroxymethylpyrimidine/phosphomethylpyrimidine kinase: Lbuc_0526, Lbuc_2042.
8) 4-Amino-5-hydroxymethyl-2-methylpyrimidine diphosphate + 2-(2-Carboxy-4-methylthiazol-5-yl)ethyl phosphate => Thiamin monophosphate. 4-Amino-5-hydroxymethyl-2-methylpyrimidine diphosphate + 2-(2-Carboxy-4-methylthiazol-5-yl)ethyl phosphate <=> Thiamin monophosphate + Diphosphate + CO2 (R10712, EC 2.5.1.3). Catalysed by thiamine-phosphate pyrophosphorylase: Lbuc_0527, Lbuc_2166.
9) Thiamin monophosphate => Thiamin diphosphate. Reaction R00617. No gene is listed for this step.

Reaction sequence 7 (genes listed for only part of it)
1) Chorismate <=> Isochorismate. Reaction R01717. No gene is listed for this step.
2) Isochorismate => 2-Succinyl-5-enolpyruvyl-6-hydroxy-3-cyclohexene-1-carboxylate. Reaction R08165. No gene is listed for this step.
3) 2-Succinyl-5-enolpyruvyl-6-hydroxy-3-cyclohexene-1-carboxylate => (1R,6R)-6-Hydroxy-2-succinylcyclohexa-2,4-diene-1-carboxylate. Reaction R08166. No gene is listed for this step.
4) (1R,6R)-6-Hydroxy-2-succinylcyclohexa-2,4-diene-1-carboxylate => 2-Succinylbenzoate. Reaction R04031. No gene is listed for this step.
5) 2-Succinylbenzoate => 2-Succinylbenzoyl-CoA. ATP + 2-Succinylbenzoate + CoA <=> AMP + Diphosphate + 2-Succinylbenzoyl-CoA (R04030, EC 6.2.1.26). Catalysed by o-succinylbenzoate---CoA ligase: Lbuc_0313.
6) 2-Succinylbenzoyl-CoA => 1,4-Dihydroxy-2-naphthoyl-CoA. 2-Succinylbenzoyl-CoA <=> 1,4-Dihydroxy-2-naphthoyl-CoA + H2O (R07263, EC 4.1.3.36). Catalysed by naphthoate synthase: Lbuc_0312.
7) 1,4-Dihydroxy-2-naphthoyl-CoA => 1,4-Dihydroxy-2-naphthoate. 1,4-Dihydroxy-2-naphthoyl-CoA + H2O <=> 1,4-Dihydroxy-2-naphthoate + CoA (R07262, EC 3.1.2.28). Catalysed by 1,4-dihydroxy-2-naphthoyl-CoA hydrolase: Lbuc_0311.
8) 1,4-Dihydroxy-2-naphthoate + all-trans-Polyprenyl diphosphate => Demethylmenaquinol. all-trans-Polyprenyl diphosphate + 1,4-Dihydroxy-2-naphthoate <=> Demethylmenaquinol + Diphosphate + CO2 (R10757, EC 2.5.1.74). Catalysed by 1,4-dihydroxy-2-naphthoate polyprenyltransferase: Lbuc_0287.
9) Demethylmenaquinol => Menaquinol. Demethylmenaquinol + S-Adenosyl-L-methionine <=> Menaquinol + S-Adenosyl-L-homocysteine (R09736, EC 2.1.1.163). Catalysed by demethylmenaquinone methyltransferase / 2-methoxy-6-polyprenyl-1,4-benzoquinol methylase: Lbuc_0288.

Reaction sequence 8 (genes listed for only part of it)
1) IMP => N6-(1,2-Dicarboxyethyl)-AMP. GTP + IMP + L-Aspartate <=> GDP + Orthophosphate + N6-(1,2-Dicarboxyethyl)-AMP (R01135, EC 6.3.4.4). Catalysed by adenylosuccinate synthase: Lbuc_0510.
2) N6-(1,2-Dicarboxyethyl)-AMP => AMP. N6-(1,2-Dicarboxyethyl)-AMP <=> Fumarate + AMP (R01083, EC 4.3.2.2). Catalysed by adenylosuccinate lyase: Lbuc_0511.
3) AMP => ADP. ATP + AMP <=> 2 ADP (R00127, EC 2.7.4.3). Catalysed by adenylate kinase: Lbuc_1707.
4) ADP => ATP. Reaction R00331. No gene is listed for this step.

Reaction sequence 9 (genes listed for only part of it)
1) UMP <=> UDP. ATP + UMP <=> ADP + UDP (R00158, EC 2.7.4.22). Catalysed by uridylate kinase: Lbuc_0974.
2) UDP <=> UTP. Reaction R00156. No gene is listed for this step.
3) UTP => CTP. ATP + UTP + Ammonia <=> ADP + Orthophosphate + CTP (R00571, EC 6.3.4.2). Catalysed by CTP synthase: Lbuc_1587. Alternatively: ATP + UTP + L-Glutamine + H2O <=> ADP + Orthophosphate + CTP + L-Glutamate (R00573, EC 6.3.4.2). Catalysed by CTP synthase: Lbuc_1587.
4) CTP <=> CDP. Reaction R00570. No gene is listed for this step.

Further reactions
L-Glutamate => L-Glutamyl-tRNA(Glu). tRNA(Glu) + L-Glutamate + ATP <=> L-Glutamyl-tRNA(Glu) + Diphosphate + AMP (R05578, EC 6.1.1.24). Catalysed by nondiscriminating glutamyl-tRNA synthetase: Lbuc_0101, Lbuc_1474.
Protoporphyrin => Heme. Protoporphyrin + Fe2+ <=> Heme + 2 H+ (R00310, EC 4.98.1.1). Catalysed by protoporphyrin/coproporphyrin ferrochelatase: Lbuc_0134.
5-Amino-6-(5'-phospho-D-ribitylamino)uracil => 5-Amino-6-(1-D-ribitylamino)uracil. 5-Amino-6-(5'-phospho-D-ribitylamino)uracil + H2O <=> 5-Amino-6-(1-D-ribitylamino)uracil + Orthophosphate (R07280, EC 3.1.3.104). Catalysed by 5-amino-6-(5-phospho-D-ribitylamino)uracil phosphatase: Lbuc_1063.
Riboflavin => FMN. ATP + Riboflavin <=> ADP + FMN (R00549, EC 2.7.1.26). Catalysed by riboflavin kinase / FMN adenylyltransferase: Lbuc_0989, Lbuc_1917.
FMN => FAD. ATP + FMN <=> Diphosphate + FAD (R00161, EC 2.7.7.2). Catalysed by riboflavin kinase / FMN adenylyltransferase: Lbuc_0989, Lbuc_1917.
2-Methoxy-6-all-trans-polyprenyl-1,4-benzoquinol => 5-Methoxy-2-methyl-3-(all-trans-polyprenyl)benzene-1,4-diol. S-Adenosyl-L-methionine + 2-Methoxy-6-all-trans-polyprenyl-1,4-benzoquinol <=> S-Adenosyl-L-homocysteine + 5-Methoxy-2-methyl-3-(all-trans-polyprenyl)benzene-1,4-diol (R09737, EC 2.1.1.201). Catalysed by demethylmenaquinone methyltransferase / 2-methoxy-6-polyprenyl-1,4-benzoquinol methylase: Lbuc_0288.
Cob(II)yrinate a,c diamide => Adenosyl cobyrinate a,c diamide. 2 ATP + 2 Cob(II)yrinate a,c diamide + [Reduced NADPH---hemoprotein reductase] <=> 2 Triphosphate + 2 Adenosyl cobyrinate a,c diamide + [Oxidized NADPH---hemoprotein reductase] (R12184, EC 2.5.1.17). Catalysed by cob(I)alamin adenosyltransferase: Lbuc_2267.
Coproporphyrin III => Fe-coproporphyrin III. Fe-coproporphyrin III + 2 H+ <=> Coproporphyrin III + Fe2+ (R11329, EC 4.99.1.9). Catalysed by protoporphyrin/coproporphyrin ferrochelatase: Lbuc_0134.
Nicotinate D-ribonucleotide => Deamino-NAD+. ATP + Nicotinate D-ribonucleotide <=> Diphosphate + Deamino-NAD+ (R03005, EC 2.7.7.18). Catalysed by nicotinate-nucleotide adenylyltransferase: Lbuc_1204.
Deamino-NAD+ => NAD+. ATP + Deamino-NAD+ + Ammonia <=> AMP + Diphosphate + NAD+ (R00189, EC 6.3.1.5). Catalysed by NAD+ synthase: Lbuc_1493.
D-Glucose 1-phosphate => UDP-glucose. UTP + D-Glucose 1-phosphate <=> Diphosphate + UDP-glucose (R00289, EC 2.7.7.9). Catalysed by UTP--glucose-1-phosphate uridylyltransferase: Lbuc_1332.
beta-D-Glucuronoside => D-Glucuronate. H2O + beta-D-Glucuronoside <=> D-Glucuronate + Alcohol (R01478, EC 3.2.1.31). Catalysed by beta-glucuronidase: Lbuc_0207, Lbuc_1849.
2-Oxo-3-hydroxy-4-phosphobutanoate <=> O-Phospho-4-hydroxy-L-threonine. O-Phospho-4-hydroxy-L-threonine + 2-Oxoglutarate <=> 2-Oxo-3-hydroxy-4-phosphobutanoate + L-Glutamate (R05085, EC 2.6.1.52). Catalysed by phosphoserine aminotransferase: Lbuc_0279.
2-Dehydropantoate => (R)-Pantoate. (R)-Pantoate + NADP+ <=> 2-Dehydropantoate + NADPH + H+ (R02472, EC 1.1.1.169). Catalysed by 2-dehydropantoate 2-reductase: Lbuc_0181, Lbuc_2058, Lbuc_2298.
Thiamine => Thiamin diphosphate. ATP + Thiamine <=> AMP + Thiamin diphosphate (R00619, EC 2.7.6.2). Catalysed by thiamine pyrophosphokinase: Lbuc_1130.
L-Valine <=> 3-Methyl-2-oxobutanoic acid. L-Valine + 2-Oxoglutarate <=> 3-Methyl-2-oxobutanoic acid + L-Glutamate (R01214, EC 2.6.1.42). Catalysed by branched-chain amino acid aminotransferase: Lbuc_0707, Lbuc_0708.
Dihydrolipoylprotein => Enzyme N6-(dihydrolipoyl)lysine. Dihydrolipoylprotein + Lipoyl-carrier protein E2 <=> Glycine cleavage system H + Enzyme N6-(dihydrolipoyl)lysine (R12432, EC 2.3.1.204). Catalysed by lipoyl-[GcvH]:protein N-lipoyltransferase: Lbuc_1590.
L-Glutamate => gamma-L-Glutamyl-L-cysteine. ATP + L-Glutamate + L-Cysteine <=> ADP + Orthophosphate + gamma-L-Glutamyl-L-cysteine (R00894, EC 6.3.2.2). Catalysed by glutamate---cysteine ligase: Lbuc_0215, Lbuc_0216, Lbuc_0222, Lbuc_0674.
Phylloquinone => Phylloquinol. Phylloquinone + NADH + H+ <=> Phylloquinol + NAD+ (R03816, EC 1.6.5.2). Catalysed by NAD(P)H dehydrogenase (quinone): Lbuc_0095.
GTP => 7,8-Dihydroneopterin 3'-triphosphate. GTP + H2O <=> 7,8-Dihydroneopterin 3'-triphosphate + Formate (R00424, EC 3.5.4.16). Catalysed by GTP cyclohydrolase IA: Lbuc_1094.
4-Methyl-5-(2-phosphooxyethyl)thiazole + 4-Amino-5-hydroxymethyl-2-methylpyrimidine diphosphate => Thiamin monophosphate. 4-Amino-5-hydroxymethyl-2-methylpyrimidine diphosphate + 4-Methyl-5-(2-phosphooxyethyl)thiazole <=> Diphosphate + Thiamin monophosphate (R03223, EC 2.5.1.3). Catalysed by thiamine-phosphate pyrophosphorylase: Lbuc_0527, Lbuc_2166.
Menaquinone => Menaquinol. Menaquinone + H+ + NADH <=> Menaquinol + NAD+ (R02964, EC 1.6.5.2). Catalysed by NAD(P)H dehydrogenase (quinone): Lbuc_0095.
NAD+ => NADP+. ATP + NAD+ <=> ADP + NADP+ (R00104, EC 2.7.1.23). Catalysed by NAD+ kinase: Lbuc_0679.
Dihydrofolate <=> Folate. Dihydrofolate + NAD+ <=> Folate + NADH + H+ (R02235, EC 1.5.1.3). Catalysed by dihydrofolate reductase: Lbuc_1050.
Folate => Tetrahydrofolate. Tetrahydrofolate + 2 NAD+ <=> Folate + 2 NADH + 2 H+ (R00937, EC 1.5.1.3). Catalysed by dihydrofolate reductase: Lbuc_1050.
Tetrahydrofolate <=> THF-L-glutamate. ATP + Tetrahydrofolate + L-Glutamate <=> ADP + Orthophosphate + THF-L-glutamate (R00942, EC 6.3.2.17). Catalysed by dihydrofolate synthase / folylpolyglutamate synthase: Lbuc_0898, Lbuc_1095.
Folate => Tetrahydrofolate. Tetrahydrofolate + 2 NADP+ <=> Folate + 2 NADPH + 2 H+ (R00940, EC 1.5.1.3). Catalysed by dihydrofolate reductase: Lbuc_1050.
Dihydrofolate <=> Folate. Dihydrofolate + NADP+ <=> Folate + NADPH + H+ (R02236, EC 1.5.1.3). Catalysed by dihydrofolate reductase: Lbuc_1050.
Thiamine => 5-(2-Hydroxyethyl)-4-methylthiazole + 4-Amino-5-hydroxymethyl-2-methylpyrimidine. Thiamine + H2O <=> 4-Amino-5-hydroxymethyl-2-methylpyrimidine + 5-(2-Hydroxyethyl)-4-methylthiazole + H+ (R02133, EC 3.5.99.2). Catalysed by thiaminase (transcriptional activator TenA): Lbuc_0449, Lbuc_0546.
4-Amino-5-hydroxymethyl-2-methylpyrimidine => 4-Amino-2-methyl-5-(phosphooxymethyl)pyrimidine. ATP + 4-Amino-5-hydroxymethyl-2-methylpyrimidine <=> ADP + 4-Amino-2-methyl-5-(phosphooxymethyl)pyrimidine (R03471, EC 2.7.1.49). Catalysed by hydroxymethylpyrimidine/phosphomethylpyrimidine kinase: Lbuc_0526, Lbuc_2042.
5-(2-Hydroxyethyl)-4-methylthiazole => 4-Methyl-5-(2-phosphooxyethyl)thiazole. ATP + 5-(2-Hydroxyethyl)-4-methylthiazole <=> ADP + 4-Methyl-5-(2-phosphooxyethyl)thiazole (R04448, EC 2.7.1.50). Catalysed by hydroxyethylthiazole kinase: Lbuc_0525.
Enzyme N6-(dihydrolipoyl)lysine <=> Enzyme N6-(lipoyl)lysine. Enzyme N6-(dihydrolipoyl)lysine + NAD+ <=> Enzyme N6-(lipoyl)lysine + NADH + H+ (R07618, EC 1.8.1.4). Catalysed by dihydrolipoyl dehydrogenase: Lbuc_0739.
Pyridoxal <=> Pyridoxal phosphate. ATP + Pyridoxal <=> ADP + Pyridoxal phosphate (R00174, EC 2.7.1.35). Catalysed by pyridoxine kinase: Lbuc_2251.
L-Methionine => S-Adenosyl-L-methionine. Orthophosphate + Diphosphate + S-Adenosyl-L-methionine <=> ATP + L-Methionine + H2O (R00177, EC 2.5.1.6). Catalysed by S-adenosylmethionine synthetase: Lbuc_1275.
Nicotinate => Nicotinate D-ribonucleotide. Nicotinate D-ribonucleotide + Diphosphate + ADP + Orthophosphate <=> Nicotinate + 5-Phospho-alpha-D-ribose 1-diphosphate + ATP + H2O + H+ (R01724, EC 6.3.4.21). Catalysed by nicotinate phosphoribosyltransferase: Lbuc_0597, Lbuc_1494.
Cob(I)alamin => Cobamide coenzyme. ATP + Cob(I)alamin <=> Triphosphate + Cobamide coenzyme (R01492, EC 2.5.1.17). Catalysed by cob(I)alamin adenosyltransferase: Lbuc_2267.
Pyridoxine <=> Pyridoxine phosphate. ATP + Pyridoxine <=> ADP + Pyridoxine phosphate (R01909, EC 2.7.1.35). Catalysed by pyridoxine kinase: Lbuc_2251.
L-Cysteine => [Enzyme]-S-sulfanylcysteine. [Enzyme]-cysteine + L-Cysteine <=> [Enzyme]-S-sulfanylcysteine + L-Alanine (R07460, EC 2.8.1.7). Catalysed by cysteine desulfurase: Lbuc_0705, Lbuc_0894.
Octanoic acid => [Lipoyl-carrier protein E2]-N6-octanoyl-L-lysine. ATP + Octanoic acid + Lipoyl-carrier protein E2 <=> [Lipoyl-carrier protein E2]-N6-octanoyl-L-lysine + AMP + Diphosphate (R12429, EC 6.3.1.20). Catalysed by lipoate---protein ligase: Lbuc_0419, Lbuc_1860, Lbuc_2068, Lbuc_2129.
7,8-Dihydrobiopterin => Tetrahydrobiopterin. Tetrahydrobiopterin + NADP+ <=> 7,8-Dihydrobiopterin + NADPH + H+ (R11765, EC 1.5.1.3). Catalysed by dihydrofolate reductase: Lbuc_1050.
THF-polyglutamate <=> THF-polyglutamate. ATP + THF-polyglutamate(n) + L-Glutamate <=> ADP + Orthophosphate + THF-polyglutamate(n+1) (R04241, EC 6.3.2.17). Catalysed by dihydrofolate synthase / folylpolyglutamate synthase: Lbuc_0898, Lbuc_1095.

The pathway described above: Biosynthesis of cofactors - Lentilactobacillus buchneri NRRL B-30929
KEGG pathway lbh01240
Class: Pathway map

Modules complete in this genome
Tetrahydrofolate biosynthesis, GTP => THF (M00126)
C1-unit interconversion, prokaryotes (M00140)
Coenzyme A biosynthesis, pantothenate => CoA (M00120)
